# Cardiolipin Biosynthesis CL(10:0/a-13:0/18:2(9Z,11Z)/20:0) (SMP0179272)

Organism: Homo sapiens
Category: Metabolic

## Description
Cardiolipin (CL) is an important component of the inner mitochondrial membrane where it constitutes about 20% of the total lipid composition. It is essential for the optimal function of numerous enzymes that are involved in mitochondrial energy metabolism (Wikipedia). Cardiolipin biosynthesis occurs mainly in the mitochondria, but there also exists an alternative synthesis route for CDP-diacylglycerol that takes place in the endoplasmic reticulum. This second route may supplement this pathway. All membrane-localized enzymes are coloured dark green in the image. First, dihydroxyacetone phosphate (or glycerone phosphate) from glycolysis is used by the cytosolic enzyme glycerol-3-phosphate dehydrogenase [NAD(+)] to synthesize sn-glycerol 3-phosphate. Second, the mitochondrial outer membrane enzyme glycerol-3-phosphate acyltransferase esterifies an acyl-group to the sn-1 position of sn-glycerol 3-phosphate to form 1-acyl-sn-glycerol 3-phosphate (lysophosphatidic acid or LPA). Third, the enzyme 1-acyl-sn-glycerol-3-phosphate acyltransferase converts LPA into phosphatidic acid (PA or 1,2-diacyl-sn-glycerol 3-phosphate) by esterifying an acyl-group to the sn-2 position of the glycerol backbone. PA is then transferred to the inner mitochondrial membrane to continue cardiolipin synthesis. Fourth, magnesium-dependent phosphatidate cytidylyltransferase catalyzes the conversion of PA into CDP-diacylglycerol. Fifth, CDP-diacylglycerol--glycerol-3-phosphate 3-phosphatidyltransferase synthesizes phosphatidylglycerophosphate (PGP). Sixth, phosphatidylglycerophosphatase and protein-tyrosine phosphatase dephosphorylates PGP to form phosphatidylglycerol (PG). Last, cardiolipin synthase catalyzes the synthesis of cardiolipin by transferring a phosphatidyl group from a second CDP-diacylglycerol to PG. It requires a divalent metal cation cofactor.

## References
PMID 16678169, PMID 21173190, PMID 22409430, PMID 18238778, PMID 24549054, PMID 7772607, PMID 14702039, PMID 17974005